One subsystem of Lactobacillus_reuteri_MM2_3_ (opencobra/cobratoolbox), a genome-scale metabolic model of Limosilactobacillus reuteri MM2-3: 13 reactions and 12 genes.

- L-homoserine + Succinyl-CoA → CoA + O-Succinyl-L-homoserine in the cytosol. homoserine O-succinyltransferase (EC 2.3.1.46), encoded by 585517.3.peg.246.
- Acetyl-CoA + L-serine → CoA + O-Acetyl-L-serine in the cytosol. Serine acetyltransferase (EC 2.3.1.30), encoded by 585517.3.peg.1257.
- Hydrogen sulfide + O-Acetyl-L-serine → H+ + acetate + L-cysteine in the cytosol. cysteine synthase (EC 2.5.1.47, 2.5.1.65), encoded by 585517.3.peg.247 or 585517.3.peg.749.
- O-Acetyl-L-serine + Reduced thioredoxin + thiosulfate(2-) ⇌ H+ + acetate + L-cysteine + Oxidized thioredoxin + Sulfite in the cytosol. cysteine synthase (Thiosulfate), encoded by 585517.3.peg.247 or 585517.3.peg.749.
- H2O + L-cysteine → pyruvate + Ammonium + Hydrogen sulfide in the cytosol. Cysteine Desulfhydrase (EC 4.4.1.1, 4.4.1.28, 4.4.1.8), encoded by 585517.3.peg.1055.
- L-glutamate(1-) + 2-keto-4-methylthiobutyrate → 2-Oxoglutarate + L-methionine in the cytosol. 2-keto-4-methylthiobutyrate transamination (EC 2.6.1.5, 2.6.1.57), encoded by 585517.3.peg.1000.
- H2O + ATP + L-methionine → phosphate + Diphosphate + S-Adenosyl-L-methionine in the cytosol. methionine adenosyltransferase (EC 2.5.1.6), encoded by 585517.3.peg.1676.
- S-Adenosyl-L-methionine + L-homocysteine → H+ + S-Adenosyl-L-homocysteine + L-methionine in the cytosol. homocysteine S-methyltransferase (EC 2.1.1, 2.1.1.10), encoded by 585517.3.peg.1470.
- H2O + S-Adenosyl-L-homocysteine ⇌ Adenine + S-Ribosyl-L-homocysteine in the cytosol. S-adenosylhomocysteine nucleosidase reversible (EC 3.2.2.9), encoded by 585517.3.peg.1246.
- S-Ribosyl-L-homocysteine → L-homocysteine + 4,5-dihydroxy-2,3-pentanedione in the cytosol. S-ribosylhomocysteine cleavage enzyme (EC 4.4.1.21), encoded by 585517.3.peg.48.
- L-homocysteine + L-serine → H2O + L-cystathionine in the cytosol. cystathionine beta-synthase (EC 4.2.1.22), encoded by 585517.3.peg.749.
- H2O + L-cystathionine → Ammonium + L-cysteine + 2-Oxobutanoate in the cytosol. cystathionine g-lyase (EC 4.4.1.1), encoded by 585517.3.peg.1055.
- L-serine → pyruvate + Ammonium in the cytosol. L-serine ammonia-lyase Glycine, serine and threonine metabolism EC:4.3.1.17, encoded by 585517.3.peg.1496 and 585517.3.peg.1497.

Genes: 585517.3.peg.1246, 585517.3.peg.1055, 585517.3.peg.247, 585517.3.peg.749, 585517.3.peg.1470, 585517.3.peg.246, 585517.3.peg.1676, 585517.3.peg.48, 585517.3.peg.1257, 585517.3.peg.1000, 585517.3.peg.1496, 585517.3.peg.1497

Subsystem: Methionine and cysteine metabolism